2-Oxocarboxylic acid metabolism - Peptoniphilus sp. ING2-D1G
KEGG pathway ped01210
Organism: Peptoniphilus sp. ING2-D1G (Prokaryotes > Bacteria > other Bacillota > Peptoniphilus)
Derived from the reference map by orthology, which does not show that the pathway is active here.
Class: Pathway map

2-Oxocarboxylic acids, also called 2-oxo acids and alpha-keto acids, are the most elementary set of metabolites that includes pyruvate (2-oxopropanoate), 2-oxobutanoate, oxaloacetate (2-oxosuccinate) and 2-oxoglutarate. This diagram illustrates the architecture of chain extension and modification reaction modules for 2-oxocarboxylic acids. The chain extension module RM001 is a tricarboxylic pathway where acetyl-CoA derived carbon is used to extend the chain length by one. The chain modification modules RM002 (including RM032) and RM033, together with a reductive amination step (RC00006 or RC00036), generate basic and branched-chain amino acids, respectively. The modification module RM030 is used in the biosynthesis of glucosinolates, a class of plant secondary metabolites, for conversion to oxime followed by addition of thio-glucose moiety. Furthermore, the chain extension from 2-oxoadipate to 2-oxosuberate is followed by coenzyme B biosynthesis in methonogenic archaea.

Valine/isoleucine biosynthesis, pyruvate => valine / 2-oxobutanoate => isoleucine (module M00019, complete in this genome):
(1) Pyruvate => (S)-2-Acetolactate. (S)-2-Acetolactate + CO2 <=> 2 Pyruvate (R00226, EC 2.2.1.6). Catalysed by acetolactate synthase I/II/III large subunit: ilvI (ING2D1G_1217); acetolactate synthase I/III small subunit: ilvH (ING2D1G_1216).
(2) (S)-2-Acetolactate <=> 3-Hydroxy-3-methyl-2-oxobutanoic acid (R05071, EC 1.1.1.86). Catalysed by ketol-acid reductoisomerase: ilvC (ING2D1G_1215).
(3) 3-Hydroxy-3-methyl-2-oxobutanoic acid => (R)-2,3-Dihydroxy-3-methylbutanoate. (R)-2,3-Dihydroxy-3-methylbutanoate + NADP+ <=> 3-Hydroxy-3-methyl-2-oxobutanoic acid + NADPH + H+ (R04440, EC 1.1.1.86). Catalysed by ketol-acid reductoisomerase: ilvC.
- Alternative to steps 2-3: (S)-2-Acetolactate => (R)-2,3-Dihydroxy-3-methylbutanoate. (R)-2,3-Dihydroxy-3-methylbutanoate + NADP+ <=> (S)-2-Acetolactate + NADPH + H+ (R04439, EC 1.1.1.86). Catalysed by ketol-acid reductoisomerase: ilvC.
(4) (R)-2,3-Dihydroxy-3-methylbutanoate => 3-Methyl-2-oxobutanoic acid. (R)-2,3-Dihydroxy-3-methylbutanoate <=> 3-Methyl-2-oxobutanoic acid + H2O (R04441, EC 4.2.1.9). Catalysed by dihydroxy-acid dehydratase: ilvD1 (ING2D1G_1010), ilvD3 (ING2D1G_1214).
(5) 3-Methyl-2-oxobutanoic acid <=> L-Valine. L-Valine + 2-Oxoglutarate <=> 3-Methyl-2-oxobutanoic acid + L-Glutamate (R01214, EC 2.6.1.42). Catalysed by branched-chain amino acid aminotransferase: ilvE (ING2D1G_1212).
(6) New starting compound: 2-Oxobutanoate => (S)-2-Aceto-2-hydroxybutanoate. Pyruvate + 2-Oxobutanoate <=> (S)-2-Aceto-2-hydroxybutanoate + CO2 (R08648, EC 2.2.1.6). Catalysed by acetolactate synthase I/II/III large subunit: ilvI; acetolactate synthase I/III small subunit: ilvH.
(7) (S)-2-Aceto-2-hydroxybutanoate <=> (R)-3-Hydroxy-3-methyl-2-oxopentanoate (R05069, EC 1.1.1.86). Catalysed by ketol-acid reductoisomerase: ilvC.
(8) (R)-3-Hydroxy-3-methyl-2-oxopentanoate => (R)-2,3-Dihydroxy-3-methylpentanoate. (R)-2,3-Dihydroxy-3-methylpentanoate + NADP+ <=> (R)-3-Hydroxy-3-methyl-2-oxopentanoate + NADPH + H+ (R05068, EC 1.1.1.86). Catalysed by ketol-acid reductoisomerase: ilvC.
(9) (R)-2,3-Dihydroxy-3-methylpentanoate => (S)-3-Methyl-2-oxopentanoic acid. (R)-2,3-Dihydroxy-3-methylpentanoate <=> (S)-3-Methyl-2-oxopentanoic acid + H2O (R05070, EC 4.2.1.9). Catalysed by dihydroxy-acid dehydratase: ilvD1, ilvD3.
(10) (S)-3-Methyl-2-oxopentanoic acid <=> L-Isoleucine. L-Isoleucine + 2-Oxoglutarate <=> (S)-3-Methyl-2-oxopentanoic acid + L-Glutamate (R02199, EC 2.6.1.42). Catalysed by branched-chain amino acid aminotransferase: ilvE.

Leucine biosynthesis, 2-oxoisovalerate => 2-oxoisocaproate (module M00432, complete in this genome):
(1) 3-Methyl-2-oxobutanoic acid + Acetyl-CoA => alpha-Isopropylmalate. alpha-Isopropylmalate + CoA <=> Acetyl-CoA + 3-Methyl-2-oxobutanoic acid + H2O (R01213, EC 2.3.3.13). Catalysed by 2-isopropylmalate synthase: leuA (ING2D1G_1362).
(2) alpha-Isopropylmalate => (2R,3S)-3-Isopropylmalate. alpha-Isopropylmalate <=> 2-Isopropylmaleate + H2O (R03968, EC 4.2.1.33). Catalysed by 3-isopropylmalate/(R)-2-methylmalate dehydratase large subunit: leuC (ING2D1G_1361); 3-isopropylmalate/(R)-2-methylmalate dehydratase small subunit: leuD (ING2D1G_1360). Then: (2R,3S)-3-Isopropylmalate <=> 2-Isopropylmaleate + H2O (R04001, EC 4.2.1.33). Catalysed by 3-isopropylmalate/(R)-2-methylmalate dehydratase large subunit: leuC; 3-isopropylmalate/(R)-2-methylmalate dehydratase small subunit: leuD.
(3) (2R,3S)-3-Isopropylmalate => 4-Methyl-2-oxopentanoate. (2R,3S)-3-Isopropylmalate + NAD+ <=> (2S)-2-Isopropyl-3-oxosuccinate + NADH + H+ (R04426, EC 1.1.1.85). Catalysed by 3-isopropylmalate dehydrogenase: leuB (ING2D1G_1359). Then: 4-Methyl-2-oxopentanoate + CO2 <=> (2S)-2-Isopropyl-3-oxosuccinate (R01652). Non-enzymatic.

Pyruvate oxidation, pyruvate => acetyl-CoA (module M00307, complete in this genome):
(1) Pyruvate + Thiamin diphosphate => 2-(alpha-Hydroxyethyl)thiamine diphosphate. Pyruvate + Thiamin diphosphate <=> 2-(alpha-Hydroxyethyl)thiamine diphosphate + CO2 (R00014, EC 2.2.1.6). Catalysed by acetolactate synthase I/II/III large subunit: ilvI; acetolactate synthase I/III small subunit: ilvH.
(2) 2-(alpha-Hydroxyethyl)thiamine diphosphate + Enzyme N6-(lipoyl)lysine => [Dihydrolipoyllysine-residue acetyltransferase] S-acetyldihydrolipoyllysine + Thiamin diphosphate. Reaction R03270. No gene is listed for this step.
(3) [Dihydrolipoyllysine-residue acetyltransferase] S-acetyldihydrolipoyllysine => Acetyl-CoA + Enzyme N6-(dihydrolipoyl)lysine. Acetyl-CoA + Enzyme N6-(dihydrolipoyl)lysine <=> CoA + [Dihydrolipoyllysine-residue acetyltransferase] S-acetyldihydrolipoyllysine (R02569, EC 2.3.1.12). Catalysed by pyruvate dehydrogenase E2 component (dihydrolipoyllysine-residue acetyltransferase): acoC (ING2D1G_0408).
- Alternative to steps 1-3: Pyruvate => Acetyl-CoA. Pyruvate + CoA + NAD+ <=> Acetyl-CoA + CO2 + NADH + H+ (R00209, EC 1.2.1.104). Catalysed by dihydrolipoyl dehydrogenase: acoL (ING2D1G_0409); pyruvate dehydrogenase E2 component (dihydrolipoyllysine-residue acetyltransferase): acoC. Alternatively: 2 Reduced ferredoxin + Acetyl-CoA + CO2 + 2 H+ <=> 2 Oxidized ferredoxin + Pyruvate + CoA (R01196, EC 1.2.7.1). Catalysed by pyruvate-ferredoxin/flavodoxin oxidoreductase: nifJ1 (ING2D1G_0818), nifJ3 (ING2D1G_1204). Alternatively: Pyruvate + CoA + Oxidized flavodoxin <=> Acetyl-CoA + CO2 + Reduced flavodoxin (R10866, EC 1.2.8.1). Catalysed by pyruvate-ferredoxin/flavodoxin oxidoreductase: nifJ1, nifJ3.
(4) Enzyme N6-(dihydrolipoyl)lysine => Enzyme N6-(lipoyl)lysine. Enzyme N6-(dihydrolipoyl)lysine + NAD+ <=> Enzyme N6-(lipoyl)lysine + NADH + H+ (R07618, EC 1.8.1.4). Catalysed by dihydrolipoyl dehydrogenase: acoL.

Isoleucine biosynthesis, pyruvate => 2-oxobutanoate (module M00535, partly present):
(1) Pyruvate => (R)-2-Methylmalate. Reaction R07399. No gene is listed for this step.
(2) (R)-2-Methylmalate => 2-Methylmaleate. (R)-2-Methylmalate <=> 2-Methylmaleate + H2O (R03896, EC 4.2.1.35). Catalysed by 3-isopropylmalate/(R)-2-methylmalate dehydratase large subunit: leuC; 3-isopropylmalate/(R)-2-methylmalate dehydratase small subunit: leuD.
(3) 2-Methylmaleate => D-erythro-3-Methylmalate. 2-Methylmaleate + H2O <=> D-erythro-3-Methylmalate (R03898, EC 4.2.1.35). Catalysed by 3-isopropylmalate/(R)-2-methylmalate dehydratase large subunit: leuC; 3-isopropylmalate/(R)-2-methylmalate dehydratase small subunit: leuD.
(4) D-erythro-3-Methylmalate => 2-Oxobutanoate. 2-Oxobutanoate + CO2 + NADH + H+ <=> D-erythro-3-Methylmalate + NAD+ (R00994, EC 1.1.1.85). Catalysed by 3-isopropylmalate dehydrogenase: leuB.

Further reactions:
- L-Aspartate => 4-Phospho-L-aspartate. ATP + L-Aspartate <=> ADP + 4-Phospho-L-aspartate (R00480, EC 2.7.2.4). Catalysed by aspartate kinase: ING2D1G_0358, lysC (ING2D1G_0500).
- 4-Phospho-L-aspartate => L-Aspartate 4-semialdehyde. L-Aspartate 4-semialdehyde + Orthophosphate + NADP+ <=> 4-Phospho-L-aspartate + NADPH + H+ (R02291, EC 1.2.1.11). Catalysed by aspartate-semialdehyde dehydrogenase: asd (ING2D1G_0495).
- Links 2-Oxoglutarate + L-Phenylalanine and L-Glutamate + Phenylpyruvate. L-Phenylalanine + 2-Oxoglutarate <=> Phenylpyruvate + L-Glutamate (R00694, EC 2.6.1.1). Catalysed by aspartate aminotransferase: ING2D1G_0033.
- Links 2-Oxoglutarate + L-Tyrosine and L-Glutamate + 3-(4-Hydroxyphenyl)pyruvate. L-Tyrosine + 2-Oxoglutarate <=> 3-(4-Hydroxyphenyl)pyruvate + L-Glutamate (R00734, EC 2.6.1.1). Catalysed by aspartate aminotransferase: ING2D1G_0033.
- 2-Oxoglutarate => Succinyl-CoA. 2-Oxoglutarate + CoA + NAD+ <=> Succinyl-CoA + CO2 + NADH + H+ (R08549, EC 1.2.1.105). Catalysed by dihydrolipoyl dehydrogenase: acoL.
- 2-Oxoadipate => Glutaryl-CoA. 2-Oxoadipate + CoA + NAD+ <=> Glutaryl-CoA + CO2 + NADH + H+ (R01933, EC 1.2.1.-). Catalysed by dihydrolipoyl dehydrogenase: acoL.
- 3-Methyl-2-oxobutanoic acid => 2-Methylpropanoyl-CoA. 3-Methyl-2-oxobutanoic acid + CoA + NAD+ <=> 2-Methylpropanoyl-CoA + CO2 + NADH + H+ (R01210, EC 1.2.1.25). Catalysed by dihydrolipoyl dehydrogenase: acoL.
- 2-Oxobutanoate <=> (S)-2-Aminobutanoate. (S)-2-Aminobutanoate + 2-Oxoglutarate <=> 2-Oxobutanoate + L-Glutamate (R10991, EC 2.6.1.42). Catalysed by branched-chain amino acid aminotransferase: ilvE.
- (S)-3-Methyl-2-oxopentanoic acid => (S)-2-Methylbutanoyl-CoA. (S)-3-Methyl-2-oxopentanoic acid + CoA + NAD+ <=> (S)-2-Methylbutanoyl-CoA + CO2 + NADH + H+ (R03171, EC 1.2.1.25). Catalysed by dihydrolipoyl dehydrogenase: acoL.
- Oxaloacetate <=> L-Aspartate. L-Aspartate + 2-Oxoglutarate <=> Oxaloacetate + L-Glutamate (R00355, EC 2.6.1.1). Catalysed by aspartate aminotransferase: ING2D1G_0033.
- alpha-Isopropylmalate => (2R,3S)-3-Isopropylmalate. (2R,3S)-3-Isopropylmalate <=> alpha-Isopropylmalate (R10170, EC 4.2.1.33). Catalysed by 3-isopropylmalate/(R)-2-methylmalate dehydratase large subunit: leuC; 3-isopropylmalate/(R)-2-methylmalate dehydratase small subunit: leuD.
- (2R,3S)-3-Isopropylmalate => 4-Methyl-2-oxopentanoate. (2R,3S)-3-Isopropylmalate + NAD+ <=> 4-Methyl-2-oxopentanoate + CO2 + NADH + H+ (R10052, EC 1.1.1.85). Catalysed by 3-isopropylmalate dehydrogenase: leuB.
- 4-Methyl-2-oxopentanoate <=> L-Leucine. L-Leucine + 2-Oxoglutarate <=> 4-Methyl-2-oxopentanoate + L-Glutamate (R01090, EC 2.6.1.42). Catalysed by branched-chain amino acid aminotransferase: ilvE.
- 4-Methyl-2-oxopentanoate => 3-Methylbutanoyl-CoA. 4-Methyl-2-oxopentanoate + CoA + NAD+ <=> 3-Methylbutanoyl-CoA + CO2 + NADH + H+ (R01651, EC 1.2.1.25). Catalysed by dihydrolipoyl dehydrogenase: acoL.
- 2-(2'-Methylthio)ethylmalic acid <=> 3-(2'-Methylthio)ethylmalic acid (R08620, EC 4.2.1.170). Catalysed by 3-isopropylmalate/(R)-2-methylmalate dehydratase large subunit: leuC.
- Links 2-Oxo-5-methylthiopentanoic acid and Homomethionine. 2-Oxo-5-methylthiopentanoic acid + L-Amino acid <=> Homomethionine + 2-Oxo acid (R08622, EC 2.6.1.-). Catalysed by branched-chain amino acid aminotransferase: ilvE.
- 2-(3'-Methylthio)propylmalic acid <=> 3-(3'-Methylthio)propylmalic acid (R08624, EC 4.2.1.170). Catalysed by 3-isopropylmalate/(R)-2-methylmalate dehydratase large subunit: leuC.
- Links 2-Oxo-6-methylthiohexanoic acid and Dihomomethionine. 2-Oxo-6-methylthiohexanoic acid + L-Amino acid <=> Dihomomethionine + 2-Oxo acid (R08626, EC 2.6.1.-). Catalysed by branched-chain amino acid aminotransferase: ilvE.
- 2-(4'-Methylthio)butylmalic acid <=> 3-(4'-Methylthio)butylmalic acid (R08628, EC 4.2.1.170). Catalysed by 3-isopropylmalate/(R)-2-methylmalate dehydratase large subunit: leuC.
- 2-(5'-Methylthio)pentylmalic acid <=> 3-(5'-Methylthio)pentylmalic acid (R08634, EC 4.2.1.170). Catalysed by 3-isopropylmalate/(R)-2-methylmalate dehydratase large subunit: leuC.
- 2-(6'-Methylthio)hexylmalic acid <=> 3-(6'-Methylthio)hexylmalic acid (R08641, EC 4.2.1.170). Catalysed by 3-isopropylmalate/(R)-2-methylmalate dehydratase large subunit: leuC.
- 2-(7'-Methylthio)heptylmalic acid <=> 3-(7'-Methylthio)heptylmalic acid (R08645, EC 4.2.1.170). Catalysed by 3-isopropylmalate/(R)-2-methylmalate dehydratase large subunit: leuC.

Modules complete in this genome:
- Valine/isoleucine biosynthesis, pyruvate => valine / 2-oxobutanoate => isoleucine (M00019)
- Leucine biosynthesis, 2-oxoisovalerate => 2-oxoisocaproate (M00432)
- Pyruvate oxidation, pyruvate => acetyl-CoA (M00307)
